A KEGG organism pathway
Organism: Clostridium beijerinckii NCIMB 14988 (Prokaryotes > Bacteria > Clostridia > Clostridium)
The steps and any description are KEGG's general ones. This genome's genes are matched to them by orthology.

## Reactions
- L-Glutamate => L-Glutamyl 5-phosphate. ATP + L-Glutamate <=> ADP + L-Glutamyl 5-phosphate (R00239, EC 2.7.2.11). Catalysed by glutamate 5-kinase: LF65_00024.
- L-Glutamyl 5-phosphate => L-Glutamate 5-semialdehyde. L-Glutamate 5-semialdehyde + Orthophosphate + NADP+ <=> L-Glutamyl 5-phosphate + NADPH + H+ (R03313, EC 1.2.1.41). Catalysed by glutamate-5-semialdehyde dehydrogenase: proA (LF65_00025).

The pathway described above: Carbapenem biosynthesis - Clostridium beijerinckii NCIMB 14988
KEGG pathway cbei00332
Class: Metabolism > Biosynthesis of other secondary metabolites
